A KEGG organism pathway
Organism: Anastrepha ludens (Mexican fruit fly) (Eukaryotes > Animals > Insects > Diptera)
The steps and any description are KEGG's general ones. This genome's genes are matched to them by orthology.

## Reactions
Sulfate => Adenylyl sulfate. ATP + Sulfate <=> Diphosphate + Adenylyl sulfate (R00529, EC 2.7.7.4). Catalysed by 3'-phosphoadenosine 5'-phosphosulfate synthase: Papss (128863833).
Adenylyl sulfate => 3'-Phosphoadenylyl sulfate. ATP + Adenylyl sulfate <=> ADP + 3'-Phosphoadenylyl sulfate (R00509, EC 2.7.1.25). Catalysed by 3'-phosphoadenosine 5'-phosphosulfate synthase: Papss.

Name of this pathway: Sulfur cycle - Anastrepha ludens (Mexican fruit fly)
KEGG pathway alud01320
Class: Pathway map

Sulfur is one of the six most common chemical elements CHNOPS that constitute living organisms. This map shows a biogeochemical cycle of sulfur compounds and how different microorganisms are responsible for chemical transformations under different environments including atmospheric, hydrospheric and lithospheric environments. Details of chemical reactions and responsible enzymes are shown in map00920 for Sulfur metabolism. Here chemical transformations are represented by KEGG modules, including sulfur reduction from elemental sulfur to hydrogen sulfide by sulfur-reducing bacteria and archaea, sulfide oxidation from hydrogen sulfide to elemental sulfur by sulfur-oxidizing phototrophs, sulfur oxidataion from thiosulfate to sulfate by sulfur-oxidizing chemotrophs, dissimilatory sulfate reduction by sulfate-reducing bacteria and archaea, and assimilatory sulfate reduction by both prokaryotes and eukaryotes excluding animals.
